Lactobacillus casei strain B900021 (Tjmoutinho/Lactobacillus): Starch and sucrose metabolism
Organism: Lacticaseibacillus casei
11 reactions and 12 genes.
The model file names no subsystems; reactions are grouped by the subsystem or pathway that their identifiers have in BiGG, VMH, KEGG or MetaCyc, so a group may be only a fragment of its pathway.

1. ATP:alpha-D-glucose-1-phosphate adenylyltransferase (rxn00695_c), EC 2.7.7.27
   ATP + Glucose-1-phosphate <=> PPi + ADPglucose  (cytosol)
   Genes: 1582__SBML_DOTPSBML_DOT__peg_._2894 and 1582__SBML_DOTPSBML_DOT__peg_._2895

2. alpha,alpha-Trehalose:orthophosphate beta-D-glucosyltransferase (rxn01966_c), EC 2.4.1.64
   Phosphate + TRHL <=> D-Glucose + beta-D-Glucose 1-phosphate  (cytosol)
   Genes: 1582__SBML_DOTPSBML_DOT__peg_._723

3. Maltose:phosphate 1-beta-D-glucosyltransferase (rxn01132_c), EC 2.4.1.8
   Phosphate + Maltose <=> D-Glucose + beta-D-Glucose 1-phosphate  (cytosol)
   Genes: 1582__SBML_DOTPSBML_DOT__peg_._723

4. alpha,alpha-Trehalose-6-phosphate phosphoglucohydrolase (rxn00606_c), EC 3.2.1.122, 3.2.1.93
   H2O + Trehalose 6-phosphate <=> D-Glucose + D-glucose-6-phosphate  (cytosol)
   Genes: 1582__SBML_DOTPSBML_DOT__peg_._2760

5. Maltodextrin glucosidase (maltotriose) (rxn05746_c), EC 2.4.1.8, 3.2.1.20
   H2O + Amylotriose <=> D-Glucose + Maltose  (cytosol)
   Genes: 1582__SBML_DOTPSBML_DOT__peg_._2245 or 1582__SBML_DOTPSBML_DOT__peg_._2490

6. alpha,alpha-Trehalose glucohydrolase (rxn00007_c), EC 3.2.1.28
   H2O + TRHL <=> 2 D-Glucose  (cytosol)
   Genes: 1582__SBML_DOTPSBML_DOT__peg_._2110

7. maltose glucohydrolase (rxn00022_c), EC 3.2.1.20
   H2O + Maltose => 2 D-Glucose  (cytosol)
   Genes: (1582__SBML_DOTPSBML_DOT__peg_._2245 or 1582__SBML_DOTPSBML_DOT__peg_._2490) or (1582__SBML_DOTPSBML_DOT__peg_._1118 or 1582__SBML_DOTPSBML_DOT__peg_._776)

8. beta-D-Glucose 1-phosphate 1,6-phosphomutase (rxn01967_c), EC 5.4.2.6
   beta-D-Glucose 1-phosphate <=> beta-D-Glucose 6-phosphate  (cytosol)
   Genes: 1582__SBML_DOTPSBML_DOT__peg_._722 or 1582__SBML_DOTPSBML_DOT__peg_._722

9. cellobiose glucohydrolase (rxn00020_c), EC 3.2.1.21
   H2O + CELB => 2 beta-D-Glucose  (cytosol)
   Genes: 1582__SBML_DOTPSBML_DOT__peg_._103

10. 3-phospho-D-glyceroyl-phosphate:alpha-D-glucose-1-phosphate 6-phosphotransferase (rxn01215_c), EC 2.7.1.106
   H+ + Glucose-1-phosphate + 1,3-Bisphospho-D-glycerate <=> 3-Phosphoglycerate + alpha-D-glucose-1,6-biphosphate  (cytosol)
   Genes: 1582__SBML_DOTPSBML_DOT__peg_._126

11. cellobiose glucohydrolase (rxn00222_c), EC 3.2.1.21, 3.2.1.74
   H2O + CELB => 2 D-Glucose  (cytosol)
   Genes: 1582__SBML_DOTPSBML_DOT__peg_._103